Reactions with no subsystem in an organism or community that the file does not name (part 9 of 13)
Subsystem of C_albicans_GEM (SchSascha/MBD_GEMs), a genome-scale metabolic model of an organism or community that the file does not name. It holds 3086 reactions and 770 genes.

reaction | equation | compartment | EC | gene rule | PMID
UTP:1-phospho-alpha-D-glucuronate uridylyltransferase | UTP + 1-phospho-alpha-D-glucuronate ⇌ diphosphate + UDP-alpha-D-glucuronate | cytosol | - | - | -
tetraiodothyroacetate phenol UDP-glucuronosyltransferase | UDP-alpha-D-glucuronate + tetraiodothyroacetate ⇌ UDP + tetraiodothyroacetate ether glucuronide | cytosol | - | - | -
cotinine:UDP-glucuronate glucuronosyltransferase | UDP-alpha-D-glucuronate + cotinine ⇌ UDP + cotinine-glucuronide | cytosol | - | - | -
3,5,3'-triiodo-L-thyronine acyl UDP-glucuronosyltransferase | UDP-alpha-D-glucuronate + T3 ⇌ UDP + 3,5,3'-triiodo-L-thyronine acyl beta-D-glucuronide | cytosol | - | - | -
triiodothyroacetate acyl UDP-glucuronosyltransferase | UDP-alpha-D-glucuronate + 3,3',5-triiodothyroacetate ⇌ UDP + triiodothyroacetate ester glucuronide | cytosol | - | - | -
UDPglucuronate beta-D-glucuronosyltransferase(acceptor-unspecific) | UDP-alpha-D-glucuronate + estrone ⇌ UDP + Estrone 3-glucuronide | cytosol | - | - | -
UDPglucuronate beta-D-glucuronosyltransferase(acceptor-unspecific) | UDP-alpha-D-glucuronate + androsterone ⇌ UDP + Androsterone 3-glucuronide | cytosol | - | - | -
tetraiodothyroacetate acyl UDP-glucuronosyltransferase | UDP-alpha-D-glucuronate + tetraiodothyroacetate ⇌ UDP + tetraiodothyroacetate ester glucuronide | cytosol | - | - | -
UDP-glucuronate glucuronohydrolase | H2O + UDP-alpha-D-glucuronate ⇌ UDP + D-glucuronate | cytosol | - | - | -
triiodothyroacetate phenol UDP-glucuronosyltransferase | UDP-alpha-D-glucuronate + 3,3',5-triiodothyroacetate ⇌ UDP + triiodothyroacetate ether glucuronide | cytosol | - | - | -
glucuronosyltransferase | UDP-alpha-D-glucuronate + codeine ⇌ UDP + Codeine-6-glucuronide | cytosol | - | - | -
UDPglucuronate beta-D-glucuronosyltransferase(acceptor-unspecific) | 2 UDP-alpha-D-glucuronate + bilirubin ⇌ 2 UDP + bilirubin-bisglucuronoside | cytosol | - | - | -
UDPglucuronate beta-D-glucuronosyltransferase (acceptor-unspecific) | UDP-alpha-D-glucuronate + ROH ⇌ UDP + beta-D-glucosiduronic acids | cytosol | - | - | -
UDPglucuronate beta-D-glucuronosyltransferase(acceptor-unspecific) | UDP-alpha-D-glucuronate + 2-Methoxy-17beta-estradiol ⇌ UDP + 2-Methoxy-estradiol-17beta 3-glucuronide | cytosol | - | - | -
3,5,3'-triiodo-L-thyronine phenol UDP-glucuronosyltransferase | UDP-alpha-D-glucuronate + T3 ⇌ UDP + 3,5,3'-triiodo-L-thyronine phenolic beta-D-glucuronide | cytosol | - | - | -
UDPglucuronate beta-D-glucuronosyltransferase(acceptor-unspecific) | UDP-alpha-D-glucuronate + 17beta-estradiol ⇌ UDP + 17beta-Estradiol 3-(beta-D-glucuronide) | cytosol | - | - | -
glucuronosyltransferase | UDP-alpha-D-glucuronate + trans-3'-hydroxycotinine ⇌ UDP + trans-3-hydroxycotinine-glucuronide | cytosol | - | - | -
glucuronosyltransferase | UDP-alpha-D-glucuronate + SN-38 ⇌ UDP + SN-38G | cytosol | - | - | -
glucuronosyltransferase | UDP-alpha-D-glucuronate + (S)-nicotine ⇌ UDP + nicotine-glucuronide | cytosol | - | - | -
UDP-glucuronate beta-D-glucuronosyltransferase | UDP-alpha-D-glucuronate + trichloroethanol ⇌ UDP + 2,2,2-Trichloroethyl beta-D-glucopyranosiduronic acid | cytosol | - | - | -
L-thyroxine acyl UDP-glucuronosyltransferase | UDP-alpha-D-glucuronate + T4 ⇌ UDP + L-thyroxine acyl beta-D-glucuronide | cytosol | - | - | -
glucuronosyltransferase | UDP-alpha-D-glucuronate + 5-hydroxytryptophol ⇌ UDP + 5-hydroxytryptophol glucuronide | cytosol | - | - | -
UDPglucuronate beta-D-glucuronosyltransferase(acceptor-unspecific) | UDP-alpha-D-glucuronate + 3-alpha-hydroxy-5-beta-androstane-17-one ⇌ UDP + Etiocholan-3alpha-ol-17-one 3-glucuronide | cytosol | - | - | -
oleanolate UDP-glucuronosyltransferase | UDP-alpha-D-glucuronate + oleanolate ⇌ UDP + oleanolate 3 beta-D-glucuronoside | cytosol | - | - | -
UDP-4-amino-4-deoxy-L-arabinose formyltransferase | NAD(+) + UDP-alpha-D-glucuronate → NADH + CO2 + UDP-beta-L-threo-pentapyranos-4-ulose | cytosol | - | - | -
UDP-glucuronosyltransferase | B00002 + H2O + UDP-alpha-D-glucuronate → UDP + beta-D-glucosiduronic acids | cytosol | - | - | -
glucuronosyltransferase | UDP-alpha-D-glucuronate + AGN 100335 ⇌ UDP + all-trans-Retinoyl-beta-glucuronide | cytosol | - | - | -
Isocitrate:NADP+ oxidoreductase | NAD(+) + isocitrate → NADH + Oxalosuccinate | cytosol | - | CAALFM_CR02360WA or CAALFM_C205890CA | -
Indan-1-ol:NAD+ 1-oxidoreductase | NAD(+) + 1-indanol → NADH + 1H-Inden-1-one, 2,3-dihydro- | cytosol | - | - | -
Fatty acid degradation | 3 H2O + 3 ATP + 6 NAD(+) + 4 CoA + 5 FAD + stearate → NADH + 4 diphosphate + AMP + 4 acetyl-CoA + 10 FADH2 | cytosol | - | CAALFM_C104750WA or CAALFM_CR05340CA or CAALFM_C300810CA or CAALFM_C401510WA or CAALFM_C301930WA or CAALFM_C301960CA or CAALFM_C603560WA or CAALFM_C200780WA or CAALFM_C301460CA or CAALFM_CR00150CA | -
tetradecanoyl-[acp]:NAD+ trans-2-oxidoreductase | NAD(+) + Tetradecanoyl-[acp] → NADH + trans-Tetradec-2-enoyl-[acp] | cytosol | - | CAALFM_C500190CA or CAALFM_CR04240CA | -
L-galactose:NAD+ 1-oxidoreductase | NAD(+) + alpha-L-galactose ⇌ NADH + L-galactono-1,4-lactone | cytosol | - | - | -
galactonolactonase | H2O + L-galactono-1,4-lactone ⇌ L-galactonate | cytosol | - | CAALFM_C302880WA or CAALFM_C303010CA or CAALFM_C201920CA or CAALFM_CR04420CA | -
L-Galactonate dehydratase | L-galactonate → H2O + 2-keto-3-deoxy-L-galactonate | cytosol | - | - | -
L-histidinol:NAD+ oxidoreductase | H2O + 2 NAD(+) + L-histidinol → 2 NADH + L-histidine | cytosol | - | CAALFM_C400140CA | -
L-histidine ammonia-lyase (urocanate-forming) | L-histidine → urocanate + NH3 | cytosol | - | - | -
4,5-Dihydro-4-oxo-5-imidazolepropanoate hydro-lyase | H2O + urocanate → 4-Imidazolone-5-propanoate | cytosol | - | - | -
4-imidazolone-5-propanoate amidohydrolase | H2O + 4-Imidazolone-5-propanoate → N-Formimino-L-glutamate | cytosol | - | - | -
N-Formimino-L-glutamate formiminohydrolase | H2O + N-Formimino-L-glutamate → L-glutamate + formamide | cytosol | - | - | -
Formamide amidohydrolase | H2O + formamide → formate + NH3 | cytosol | - | CAALFM_C302060WA | -
menth-8-en-2-ol:NAD+ oxidoreductase | NAD(+) + (+)-neodihydrocarveol ⇌ NADH + (+)-dihydrocarvone | cytosol | - | - | -
R06380KEGGR06380 | (+)-dihydrocarvone ⇌ (+)-isodihydrocarvone | cytosol | - | - | -
3-Oxopropanoate:NAD+ oxidoreductase (decarboxylating, CoA-acetylating) | NAD(+) + CoA + 3-Oxopropanoate → NADH + CO2 + acetyl-CoA | cytosol | - | CAALFM_C405130CA | -
Chloral:NAD(P)+ oxidoreductase | NAD(+) + chloral hydrate ⇌ NADH + trichloroacetate | cytosol | - | CAALFM_CR04870CA | -
(S)-Methylmalonate semialdehyde:NAD+ oxidoreductase (CoA-propanoylating) | NAD(+) + CoA + (S)-Methylmalonate semialdehyde → NADH + CO2 + propionyl-CoA | cytosol | - | CAALFM_C405130CA | -
propanoyl-CoA:oxaloacetate C-propanoyltransferase (thioester-hydrolysing, 1-carboxyethyl-forming); 2-methylcitrate oxaloacetate-lyase | H2O + oxaloacetate + propionyl-CoA → CoA + 2-Methylcitrate | cytosol | - | - | -
aconitase | 2-Methylcitrate ⇌ (2S,3R)-3-hydroxybutane-1,2,3-tricarboxylate | cytosol | - | - | -
(2S,3R)-3-hydroxybutane-1,2,3-tricarboxylate pyruvate-lyase (succinate-forming) | (2S,3R)-3-hydroxybutane-1,2,3-tricarboxylate → pyruvate + succinate | cytosol | - | - | -
3,24-dioxocholest-4-en-27-oyl-CoA:coenzyme A propanoyl-transferase | CoA + 3,24-dioxocholest-4-en-26-oyl-CoA ⇌ propionyl-CoA + 3-oxochol-4-en-24-oyl-CoA | cytosol | - | - | -
2-Aminomuconate semialdehyde:NAD+ 6-oxidoreductase | H2O + NAD(+) + 2-aminomuconic 6-semialdehyde → NADH + 2-aminomuconate | cytosol | - | - | -
Fatty acid degradation | H2O + 3 ATP + 6 NAD(+) + 2 CoA + FAD + myristate → NADH + 4 diphosphate + AMP + 2 acetyl-CoA + 6 FADH2 | cytosol | - | CAALFM_C104750WA or CAALFM_CR05340CA or CAALFM_C300810CA or CAALFM_C401510WA or CAALFM_C301930WA or CAALFM_C301960CA or CAALFM_C603560WA or CAALFM_C200780WA or CAALFM_C301460CA or CAALFM_CR00150CA | -
acyl-[acyl-carrier-protein]:NAD+ oxidoreductase | NAD(+) + Acyl-[acp] → NADH + trans-2,3-Dehydroacyl-[acyl-carrier protein] | cytosol | - | CAALFM_C500190CA | -
3-Methoxy-4-hydroxyphenylglycolaldehyde:NAD+ oxidoreductase | H2O + NAD(+) + 3-methoxy-4-hydroxyphenylglycolaldehyde → NADH + vanillyl mandelate | cytosol | - | CAALFM_CR04870CA | -
(S)-dihydroorotate:NAD+ oxidoreductase | NAD(+) + (S)-dihydroorotate → NADH + orotate | cytosol | - | - | -
alcohol dehydrogenase | NADH + 5-Hydroxyindoleacetaldehyde ⇌ NAD(+) + 5-hydroxytryptophol | cytosol | - | CAALFM_C108330CA | -
2,5-diamino-6-(5-phospho-D-ribitylamino)pyrimidin-4(3H)-one:NAD+ 1'-oxidoreductase | NADH + 2,5-diamino-6-hydroxy-4-(5'-phosphoribosylamino)-pyrimidine ⇌ NAD(+) + 2,5-diamino-6-(5-phosphono)ribitylamino-4(3H)-pyrimidinone | cytosol | - | CAALFM_C112810WA | -
alcophosphamide:NAD+ oxidoreductase | NADH + Aldophosphamide ⇌ NAD(+) + Alcophosphamide | cytosol | - | CAALFM_C108330CA | -
Propane-1,3-diol:NAD+ 1-oxidoreductase | NAD(+) + n-propanol ⇌ NADH + propanal | cytosol | - | - | -
(R)-mandelate:NAD+ 2-oxidoreductase | NAD(+) + (R)-mandelate ⇌ NADH + Benzoylformate | cytosol | - | - | -
(S)-2-hydroxy-2-phenylacetate:acceptor 2-oxidoreductase | FMN + (S)-mandelate ⇌ FMNH2 + Benzoylformate | cytosol | - | - | -
ethylnitronate:oxygen 2-oxidoreductase (nitrite-forming) | oxygen + FMNH2 + ethylnitronate → H2O + FMN + acetaldehyde + nitrite | cytosol | - | CAALFM_C703780CA | -
riboflavin-5-phosphate phosphohydrolase | H2O + FMN → phosphate + riboflavin | cytosol | - | CAALFM_C108260CA or CAALFM_CR02180WA or CAALFM_CR02400WA | -
ATP:riboflavin 5'-phosphotransferase | ATP + riboflavin → ADP + FMN | cytosol | - | CAALFM_CR03740CA | -
ATP:FMN adenylyltransferase | ATP + FMN → diphosphate + FAD | cytosol | - | CAALFM_C108650CA | -
Chloroacetaldehyde:NAD+ oxidoreductase | H2O + NAD(+) + chloroacetaldehyde → NADH + chloroacetate | cytosol | - | CAALFM_C100410CA or CAALFM_C202970CA or CAALFM_C702010CA | -
3-Methylimidazole acetaldehyde:NAD+ oxidoreductase | H2O + NAD(+) + 1-Methylimidazole-4-acetaldehyde → NADH + 1-Methyl-4-imidazoleacetic acid | cytosol | - | CAALFM_CR04870CA | -
L-iditol:NAD+ 2-oxidoreductase | NAD(+) + L-iditol ⇌ NADH + L-sorbose | cytosol | - | - | -
D-Sorbitol:(acceptor) 1-oxidoreductase | FAD + D-Sorbitol ⇌ L-sorbose + FADH2 | cytosol | - | - | -
5-Hydroxyindoleacetaldehyde:NAD+ oxidoreductase | H2O + NAD(+) + 5-Hydroxyindoleacetaldehyde → NADH + 5-Hydroxyindoleacetate | cytosol | - | CAALFM_C100410CA or CAALFM_C202970CA or CAALFM_C702010CA | -
2-oxoisovalerate dehydrogenase complex | NAD(+) + CoA + (2S)-2-isopropyl-3-oxosuccinate → NADH + 2 CO2 + 3-isovaleryl-CoA | cytosol | - | CAALFM_CR07400CA | -
Isovaleryl-CoA dehydrogenase | FAD + 3-isovaleryl-CoA → FADH2 + 2-methylbut-2-enol-coenzyme A | cytosol | - | - | -
Methylcrotonoyl-CoA carboxylase | ATP + bicarbonate + 2-methylbut-2-enol-coenzyme A → ADP + phosphate + trans-3-methylglutaconyl-CoA | cytosol | - | - | -
3-hydroxyacyl-CoA dehydrogenase | NAD(+) + 3-(4-hydroxyphenyl)-3-hydroxy-propionyl-CoA ⇌ NADH + 3-(4-hydroxyphenyl)-3-oxo-propionyl-CoA | cytosol | - | - | -
3-hydroxyacyl-CoA dehydrogenase (3-oxooctanoyl-CoA) | NAD(+) + (r)-3-hydroxyoctanoyl-coa → NADH + 3-oxooctanoyl-CoA | cytosol | - | - | -
acetyl-CoA C-acyltransferase (hexanoyl-CoA) | CoA + 3-oxooctanoyl-CoA → acetyl-CoA + hexanoyl-CoA | cytosol | - | CAALFM_C200780WA or CAALFM_C301460CA or CAALFM_CR00150CA | -
acyl-CoA oxidase (hexanoyl-CoA) | oxygen + hexanoyl-CoA → H2O2 + trans-hex-2-enoyl-CoA | cytosol | - | CAALFM_C301930WA or CAALFM_C301960CA or CAALFM_C603560WA | -
(S)-Hydroxyhexanoyl-CoA hydro-lyase | H2O + trans-hex-2-enoyl-CoA → 3-hydroxyhexanoyl-CoA | cytosol | - | - | -
hexanoyl-CoA:electron-transfer flavoprotein 2,3-oxidoreductase | FADH2 + trans-hex-2-enoyl-CoA → FAD + hexanoyl-CoA | cytosol | - | CAALFM_C301930WA or CAALFM_C301960CA or CAALFM_C603560WA or CAALFM_CR08920WA | -
peroxisomal acyl-CoA thioesterase | H2O + hexanoyl-CoA → CoA + hexanoate | cytosol | - | - | -
trans-Hex-2-enoyl-CoA reductase | NADPH + trans-hex-2-enoyl-CoA → NADP(+) + hexanoyl-CoA | cytosol | - | CAALFM_C111700CA or CAALFM_C300200CA | -
2-enoyl-CoA hydratase (3-hydroxyhexanoyl-CoA) | H2O + trans-hex-2-enoyl-CoA → (r)-3-hydroxyhexanoyl-coa | cytosol | - | - | -
(S)-hydroxyoctanoyl-CoA:NAD+ oxidoreductase | NADH + 3-oxooctanoyl-CoA → NAD(+) + 3-hydroxyoctanoyl-CoA | cytosol | - | - | -
ATP:NAD+ 2'-phosphotransferase | ATP + NAD(+) → NADP(+) + ADP | cytosol | - | CAALFM_C306110CA | -
(+)-bornane-2,5-dione,FMNH2:oxygen oxidoreductase (1,2-lactonizing) | NADH + oxygen + (+)-bornane-2,5-dione ⇌ H2O + NAD(+) + (+)-5-oxo-1,2-campholide | cytosol | - | - | -
R10022KEGGR10022 | (+)-5-oxo-1,2-campholide ⇌ [(1R)-2,2,3-Trimethyl-5-oxocyclopent-3-enyl]acetate | cytosol | - | - | -
R544RXNMetaCyc | (+)-5-oxo-1,2-campholide ⇌ [(1R)-4,5,5-trimethyl-2-oxocyclopent-3-enyl]acetate | cytosol | - | - | -
(4,5,5-trimethyl-2-oxocyclopent-3-enyl)acetyl-CoA synthase | ATP + CoA + [(1R)-4,5,5-trimethyl-2-oxocyclopent-3-enyl]acetate ⇌ diphosphate + AMP + [(1R)-2,2,3-trimethyl-5-oxocyclopent-3-enyl]acetyl-CoA | cytosol | - | - | -
decanoyl-[acp]:NAD+ trans-2-oxidoreductase | NAD(+) + Decanoyl-[acp] → NADH + trans-Dec-2-enoyl-[acp] | cytosol | - | CAALFM_C500190CA or CAALFM_CR04240CA | -
(1R,2S)-1-hydroxybutane-1,2,4-tricarboxylate:NAD+ oxidoreductase (decarboxylating); homoisocitrate:NAD+ oxidoreductase (decarboxylating) | NAD(+) + Homoisocitrate → NADH + CO2 + 2-Oxoadipate | cytosol | - | CAALFM_CR01400WA | -
alcohol dehydrogenase | NAD(+) + 3-methoxy-4-hydroxyphenylglycol ⇌ NADH + 3-methoxy-4-hydroxyphenylglycolaldehyde | cytosol | - | CAALFM_C108330CA | -
3-hydroxyacyl-CoA dehydrogenase | NAD(+) + 24-hydroxy-3-oxocholest-4-en-26-oyl-CoA ⇌ NADH + 3,24-dioxocholest-4-en-26-oyl-CoA | cytosol | - | - | -
Acid--thiol ligases | ATP + CoA + 3,24-dioxo-cholest-4-en-26-oate ⇌ diphosphate + AMP + 3,24-dioxocholest-4-en-26-oyl-CoA | cytosol | - | - | -
(S)-1-phenylethanol:NAD+ oxidoreductase | NAD(+) + (S)-1-phenylethanol ⇌ NADH + acetophenone | cytosol | - | - | -
acetophenone:carbon-dioxide ligase (ADP-forming) | H2O + 2 ATP + bicarbonate + acetophenone ⇌ 2 ADP + 2 phosphate + 3-oxo-3-phenylpropanoate | cytosol | - | - | -
benzoylacetate:CoA ligase (AMP-forming) | ATP + CoA + 3-oxo-3-phenylpropanoate ⇌ diphosphate + AMP + 3-oxo-3-phenylpropionyl-CoA | cytosol | - | - | -
acetyl-CoA acyltransferase | CoA + 3-oxo-3-phenylpropionyl-CoA → acetyl-CoA + benzoyl-CoA | cytosol | - | CAALFM_CR04240CA or CAALFM_C200780WA or CAALFM_C301460CA or CAALFM_CR00150CA | -
retinal:NAD+ oxidoreductase | H2O + NAD(+) + all-trans-retinal → NADH + AGN 100335 | cytosol | - | - | -
AGN 100335: monooxygenase | NADPH + oxygen + AGN 100335 → H2O + NADP(+) + all-trans-4-Hydroxyretinoic acid | cytosol | - | (CAALFM_C103550CA and CAALFM_C501290CA) or (CAALFM_CR04630CA and CAALFM_CR04640WA) | -
AGN 100335: monooxygenase | NADPH + oxygen + AGN 100335 → H2O + NADP(+) + all-trans-5,6-Epoxy-5,6-dihydroretinoic acid | cytosol | - | (CAALFM_C103550CA and CAALFM_C501290CA) or (CAALFM_CR04630CA and CAALFM_CR04640WA) | -
AGN 100335: monooxygenase | NADPH + oxygen + AGN 100335 → H2O + NADP(+) + all-trans-18-Hydroxyretinoic acid | cytosol | - | (CAALFM_C103550CA and CAALFM_C501290CA) or (CAALFM_CR04630CA and CAALFM_CR04640WA) | -
3,4-dihydroxyphenylalanine reductive deaminase | NADH + L-dopa ⇌ NAD(+) + NH3 + 3-(2,3-dihydroxyphenyl)propanoate | cytosol | - | - | -
3-(3-hydroxyphenyl)propanoate,NADH:oxygen oxidoreductase (2-hydroxylating) | NADH + oxygen + 3-(3-Hydroxyphenyl)propanoate ⇌ H2O + NAD(+) + 3-(2,3-dihydroxyphenyl)propanoate | cytosol | - | - | -
3beta-hydroxy-delta5-steroid dehydrogenase | NAD(+) + 17-alpha-hydroxypregnenolone ⇌ NADH + pregn-5-ene-3,20-dione-17-ol | cytosol | - | - | -
protein-dithiol:NAD+ oxidoreductase; NADH:protein-disulfide oxidoreductase | NAD(+) + Protein dithiol → NADH + Protein disulfide | cytosol | - | - | -
UDP-N-acetyl-alpha-D-mannosamine:NAD+ 6-oxidoreductase | H2O + 2 NAD(+) + UDP-N-acetyl-alpha-D-mannosamine ⇌ 2 NADH + UDP-N-acetyl-2-amino-2-deoxy-D-mannuronate | cytosol | - | - | -
cob(I)alamin:NAD+ oxidoreductase; NADH:cob(II)alamin oxidoreductase | NAD(+) + 2 Cbl ⇌ NADH + 2 vitamin B12 | cytosol | - | - | -
UDP-N-acetyl-D-mannosaminuronic acid dehydrogenase | H2O + 2 NAD(+) + UDP-N-acetyl-alpha-D-mannosamine ⇌ 2 NADH + UDP-N-acetyl-alpha-D-mannosaminouronate | cytosol | - | - | -
(2S,3S)-3-hydroxy-2-methylbutanoyl-CoA:NAD+ oxidoreductase | NAD(+) + (2S,3S)-3-Hydroxy-2-methylbutanoyl-CoA ⇌ NADH + 2-methylacetoacetyl-CoA | cytosol | - | - | -
hexanoyl-[acp]:NAD+ trans-2-oxidoreductase | NAD(+) + Hexanoyl-[acp] ⇌ NADH + trans-Hex-2-enoyl-[acp] | cytosol | - | CAALFM_C500190CA or CAALFM_CR04240CA | -
3-hydroxyacyl-thioester dehydratase (trans-hex-2-enoyl-ACP) | (R)-3-Hydroxyhexanoyl-[acp] ⇌ H2O + trans-Hex-2-enoyl-[acp] | cytosol | - | CAALFM_CR05790CA | -
enoyl-ACP reductase (hexanoyl-ACP) | NADPH + trans-Hex-2-enoyl-[acp] → NADP(+) + Hexanoyl-[acp] | cytosol | - | - | -
B-ketoacyl-ACP synthase (3-oxo-octanoyl-ACP) | Malonyl-[acyl-carrier protein] + Hexanoyl-[acp] → CO2 + Acyl-carrier protein + 3-oxooctanoyl-[acp] | cytosol | - | CAALFM_C304830CA | -
3-oxoacyl-ACP reductase (3-hydroxyoctanoyl-ACP) | NADPH + 3-oxooctanoyl-[acp] → NADP(+) + (3R)-3-Hydroxyoctanoyl-[acyl-carrier protein] | cytosol | - | CAALFM_C304830CA or CAALFM_CR00710CA | -
3-hydroxyacyl-thioester dehydratase (trans-oct-2-enoyl-ACP) | (3R)-3-Hydroxyoctanoyl-[acyl-carrier protein] ⇌ H2O + trans-Oct-2-enoyl-[acp] | cytosol | - | CAALFM_CR05790CA | -
Acyl-ACP-hydrolase | H2O + Hexanoyl-[acp] → Acyl-carrier protein + hexanoate | cytosol | - | CAALFM_C500190CA | -
D-threo-aldose:NAD+ 1-oxidoreductase | NAD(+) + (2S,3R)-Aldose ⇌ NADH + (2S,3R)-Aldono-1,5-lactone | cytosol | - | - | -
hexadecanoyl-[acp]:NAD+ trans-2-oxidoreductase | NAD(+) + Hexadecanoyl-[acp] → NADH + trans-Hexadec-2-enoyl-[acp] | cytosol | - | CAALFM_C500190CA or CAALFM_CR04240CA | -
L-threonine:NAD+ oxidoreductase | NAD(+) + L-threonine → NADH + L-2-amino-3-oxobutanoate | cytosol | - | - | -
alpha-pinene monooxygenase | NADH + oxygen + (-)-alpha-pinene ⇌ H2O + NAD(+) + alpha-pinene oxide | cytosol | - | - | -
alpha-Pinene-oxide lyase (decyclizing) | alpha-pinene oxide ⇌ (Z)-2-methyl-5-isopropylhexa-2,5-dienal | cytosol | - | - | -
deamido-NAD+:ammonia ligase (AMP-forming) | NAD(+) + diphosphate + AMP → ATP + deamido-NAD(+) + NH3 | cytosol | - | CAALFM_C201530CA | -
Deamino-NAD+ nucleotidohydrolase | H2O + deamido-NAD(+) → AMP + Nicotinate D-ribonucleotide | cytosol | - | CAALFM_C503860WA or CAALFM_C602410WA | -
alcohol dehydrogenase | NADH + indole-3-glycol aldehyde ⇌ NAD(+) + indole-3-glycol | cytosol | - | CAALFM_C108330CA | -
R09981KEGGR09981 | NADH + Ureidoperacrylic acid ⇌ H2O + NAD(+) + Ureidoacrylate | cytosol | - | - | -
pregnenolone dehydrogenase | NAD(+) + pregnenolone ⇌ NADH + pregn-5-ene-3,20-dione | cytosol | - | - | -
RXN11493MetaCyc | NADH + oxygen + (+)-limonene ⇌ H2O + NAD(+) + (-)-perillyl alcohol | cytosol | - | - | -
3,4-Dihydroxymandelaldehyde:NAD+ oxidoreductase | H2O + NAD(+) + 3,4-dihydroxyphenylglycolaldehyde → NADH + 3,4-dihydroxymandelate | cytosol | - | CAALFM_CR04870CA | -
5-exo-hydroxycamphor:NAD+ oxidoreductase | NAD(+) + (+)-5-exo-hydroxycamphor ⇌ NADH + (+)-bornane-2,5-dione | cytosol | - | - | -
3-hydroxyacyl-CoA dehydrogenase (3-oxohexadecanoyl-CoA) | NAD(+) + (3S)-Hydroxypalmitoleoyl-CoA → NADH + 3-oxopalmitoyl-CoA | cytosol | - | - | -
B-ketoacyl-CoA reductase ((S)-3-hydroxypalmitoyl-CoA) | NADPH + 3-oxopalmitoyl-CoA → NADP(+) + (s)-3-hydroxypalmitoyl-coa | cytosol | - | CAALFM_CR06070WA | -
B-hydroxyacyl-CoA dehydratase (trans-hexadec-2-enoyl-CoA) | (s)-3-hydroxypalmitoyl-coa ⇌ H2O + trans-hexadec-2-enoyl-CoA | cytosol | - | CAALFM_C703050WA or CAALFM_C703040WA or CAALFM_CR05140WA | -
trans-2-enoyl-CoA reductase | NADPH + trans-hexadec-2-enoyl-CoA → NADP(+) + palmitoyl-CoA | cytosol | - | CAALFM_C101050CA | -
elongase II (3-oxooctadecanoyl-CoA) | malonyl-CoA + palmitoyl-CoA → CoA + CO2 + 3-oxooctadecanoyl-CoA | cytosol | - | CAALFM_C305280CA or CAALFM_C112790CA or CAALFM_C203230CA | -
palmitoyl-CoA desaturase | NADH + oxygen + palmitoyl-CoA → 2 H2O + NAD(+) + palmitoleoyl-CoA | cytosol | - | CAALFM_C207090CA or CAALFM_C108360CA | -
4-Trimethylammoniobutanal:NAD+ 1-oxidoreductase; 4-Trimethylammoniobutanal:NAD+ oxidoreductase | H2O + NAD(+) + 4-trimethylammoniobutanal → NADH + 4-Trimethylammoniobutanoate | cytosol | - | CAALFM_C100410CA or CAALFM_C202970CA or CAALFM_C702010CA | -
acyl-CoA:sterol acyltransferase (palmitoleoyl-CoA:lanosterol) | lanosterol + palmitoleoyl-CoA ⇌ CoA + lanosteryl palmitoleate | cytosol | - | CAALFM_C206940CA | -
lanosteryl ester hydrolase | H2O + lanosteryl palmitoleate → lanosterol + palmitoleate | cytosol | - | CAALFM_C113510CA or CAALFM_C200740CA or CAALFM_C300400CA | -
acyl-CoA:sterol acyltransferase (oleoyl-CoA:lanosterol) | oleoyl-CoA + lanosterol ⇌ CoA + lanosteryl oleate | cytosol | - | CAALFM_C206940CA | -
lanosteryl ester hydrolase (18:1), lipid particle | H2O + lanosteryl oleate → (9Z)-Octadecenoic acid + lanosterol | cytosol | - | CAALFM_C113510CA or CAALFM_C200740CA or CAALFM_C300400CA | -
lanosterol,[reduced NADPH---hemoprotein reductase]:oxygen oxidoreductase (14-methyl cleaving) | 3 NADPH + 3 oxygen + lanosterol → 4 H2O + 3 NADP(+) + formate + 14-demethyllanosterol | cytosol | - | CAALFM_C500660CA | -
peroxisomal acyl-CoA thioesterase | H2O + palmitoleoyl-CoA → CoA + palmitoleate | cytosol | - | - | -
Palmitoyl-CoA:L-serine C-palmitoyltransferase (decarboxylating) | L-serine + palmitoyl-CoA → CoA + CO2 + 3-dehydrosphinganine | cytosol | - | CAALFM_C113900CA and CAALFM_CR08640CA | -
Sphinganine:NADP+ 3-oxidoreductase | NADPH + 3-dehydrosphinganine → NADP(+) + sphinganine | cytosol | - | CAALFM_CR07380CA | -
ATP:sphinganine 1-phosphotransferase | ATP + sphinganine → ADP + sphinganine 1-phosphate | cytosol | - | CAALFM_C112080WA | -
Sphinganine-1-phosphate pamlmitaldehyde-lyase | sphinganine 1-phosphate → Ethanolamine phosphate + hexadecanal | cytosol | - | CAALFM_C303680WA | -
ethanolamine-phosphate phosphate-lyase (deaminating; acetaldehyde-forming) | H2O + Ethanolamine phosphate → phosphate + acetaldehyde + NH3 | cytosol | - | - | -
sphingosine-1-phosphate palmitaldehyde-lyase (phosphoethanolamine-forming) | sphingosine-1-phosphate ⇌ Ethanolamine phosphate + Hexadecenal | cytosol | - | CAALFM_C303680WA | -
3-sn-phosphatidate phosphohydrolase | H2O + sphinganine 1-phosphate → phosphate + sphinganine | cytosol | - | CAALFM_C111470CA or CAALFM_C111640CA or CAALFM_C201550WA or CAALFM_C702500CA or CAALFM_C101400CA or CAALFM_C101650WA or CAALFM_C109990WA or CAALFM_C303860WA or CAALFM_C400880WA or CAALFM_C504360CA or CAALFM_C603040CA | -
acyl-CoA:sphingosine N-acyltransferase | sphinganine + hexacosanoyl-CoA → CoA + ceramide-1 (C26) | cytosol | - | (CAALFM_C305730CA and CAALFM_C109580CA) or (CAALFM_CR01060WA and CAALFM_C109580CA) | -
acyl-CoA:sphingosine N-acyltransferase | acyl-CoA + sphinganine ⇌ CoA + Dihydroceramide | cytosol | - | (CAALFM_C305730CA and CAALFM_C109580CA) or (CAALFM_CR01060WA and CAALFM_C109580CA) | -
dihydroceramide,ferrocytochrome b5:oxygen oxidoreductase (C4-hydroxylating) | NADPH + oxygen + Dihydroceramide → H2O + NADP(+) + Ceramide II | cytosol | - | CAALFM_C202860WA or CAALFM_C505480WA | -
acyl-CoA: phytosphingosine N-acyltransferase | phytosphingosine + C26-CoA ⇌ CoA + Ceramide II | cytosol | - | (CAALFM_C305730CA and CAALFM_C109580CA) or (CAALFM_CR01060WA and CAALFM_C109580CA) | -
palmitoyl-CoA hydrolase | H2O + palmitoyl-CoA → CoA + palmitate | cytosol | - | CAALFM_CR04490CA | -
Palmitate:CoA ligase (AMP-forming) | ATP + CoA + palmitate → diphosphate + AMP + palmitoyl-CoA | cytosol | - | CAALFM_C206070WA or CAALFM_C302810CA or CAALFM_C305980CA or CAALFM_C704180WA or CAALFM_CR10160WA | -
1-16:0-2-18:2-phosphatidylcholine sn-1 acylhydrolase | H2O + 1-palmitoyl-2-linoleoyl-phosphatidylcholine ⇌ palmitate + 2-18:2(9Z,12Z)-lysophosphatidylcholine | cytosol | - | - | -
palmitoyl-CoA:electron-transfer flavoprotein 2,3-oxidoreductase | FADH2 + trans-hexadec-2-enoyl-CoA → FAD + palmitoyl-CoA | cytosol | - | CAALFM_C301930WA or CAALFM_C301960CA or CAALFM_C603560WA or CAALFM_CR08920WA | -
B-hydroxyacyl-CoA dehydratase (trans-hexadec-2-enoyl-CoA) | H2O + trans-hexadec-2-enoyl-CoA → (3S)-Hydroxypalmitoleoyl-CoA | cytosol | - | CAALFM_C703050WA or CAALFM_C703040WA or CAALFM_CR05140WA | -
Peroxidase | 2 H2O2 + L-phenylalanine → 3 H2O + CO2 + 2-phenylacetamide | cytosol | - | - | -
2-phenylacetamide amidohydrolase | H2O + 2-phenylacetamide → NH3 + phenylacetate | cytosol | - | CAALFM_C602660CA or CAALFM_C701670WA or CAALFM_C702920WA | -
L-phenylalanine carboxy-lyase (phenylethylamine-forming) | L-phenylalanine → CO2 + 2-phenylethylamine | cytosol | - | - | -
Phenethylamine:oxygen oxidoreductase (deaminating) | H2O + oxygen + 2-phenylethylamine → H2O2 + phenylacetaldehyde + NH3 | cytosol | - | CAALFM_C203120WA or CAALFM_C206700WA | -
L-phenylalanine:oxygen oxidoreductase (decarboxylating) | oxygen + L-phenylalanine → H2O + CO2 + 2-phenylacetamide | cytosol | - | - | -
L-arogenate hydro-lyase (decarboxylating; L-phenylalanine-forming) | L-arogenate ⇌ H2O + CO2 + L-phenylalanine | cytosol | - | CAALFM_C302460CA | -
phosphatidyl-N,N-dimethylethanolamine methyltransferase | S-adenosyl-L-methionine + Phosphatidyl-N-dimethylethanolamine → S-adenosyl-L-homocysteine + phosphatidylcholine | cytosol | - | CAALFM_C306570CA or CAALFM_CR02540WA | -
phosphatidylcholine 1-acylhydrolase | H2O + phosphatidylcholine → fatty acid + 1-Lysolecithin | cytosol | - | - | -
phosphatidylcholine acylhydrolase | 2 H2O + phosphatidylcholine → 2 fatty acid + sn-glycero-3-phosphocholine | cytosol | - | CAALFM_C108230CA or CAALFM_C501570CA or CAALFM_C602000WA or CAALFM_CR09690CA or CAALFM_C201380WA or CAALFM_CR08300CA or CAALFM_C601990WA | -
secretory phospholipase A2 | H2O + phosphatidylcholine → 1-acylglycerophosphocholine + (9Z,12Z,15Z)-Octadecatrienoic acid | cytosol | - | CAALFM_C300400CA | -
linolenate 13S-lipoxygenase | oxygen + (9Z,12Z,15Z)-Octadecatrienoic acid ⇌ 13(S)-HPOT | cytosol | - | - | -
(9Z,11E,15Z)-(13S)-hydroperoxyoctadeca-9,11,15-trienoate 12,13-hydro-lyase [(9Z,15Z)-(13S)-12,13-epoxyoctadeca-9,11,15-trienoate-forming] | 13(S)-HPOT ⇌ H2O + 12,13(S)-epoxylinolenate | cytosol | - | - | -
Delta9 elongase | H2O + 3 malonyl-CoA + 2 (9Z,12Z,15Z)-Octadecatrienoic acid ⇌ 3 CoA + 5 CO2 + 2 eicosatrienoate | cytosol | - | CAALFM_C305280CA or CAALFM_C112790CA or CAALFM_C203230CA | -
2-methoxy-6-polyprenyl-1,4-benzoquinol methylase | S-adenosyl-L-methionine + 2-hexaprenyl-6-methoxy-1,4-benzoquinone → S-adenosyl-L-homocysteine + 2-Hexaprenyl-3-methyl-6-methoxy-1,4-benzoquinone | cytosol | - | CAALFM_C205470WA | -
2-polyprenyl-6-hydroxyphenyl methylase | S-adenosyl-L-methionine + 3-demethylubiquinol-8 → S-adenosyl-L-homocysteine + ubiquinone-8 | cytosol | - | CAALFM_C601840CA | -
demethylmenaquinone methyltransferase | S-adenosyl-L-methionine + 2-polyprenyl-6-methoxy-1,4-benzoquinone → S-adenosyl-L-homocysteine + 2-polyprenyl-3-methyl-6-methoxy-1,4-benzoquinone | cytosol | - | CAALFM_C205470WA | -
2-polyprenyl-3-methyl-6-methoxy-1,4-benzoquinone,acceptor:oxygen oxidoreductase (5-hydroxylating) | NADPH + oxygen + 2-polyprenyl-3-methyl-6-methoxy-1,4-benzoquinone → H2O + NADP(+) + 2-polyprenyl-3-methyl-5-hydroxy-6-methoxy-1,4-benzoquinone | cytosol | - | CAALFM_C501290CA | -
S-adenosyl-L-methionine:cytochrome-c-L-lysine N6-methyltransferase | S-adenosyl-L-methionine + Protein N6-methyl-L-lysine → S-adenosyl-L-homocysteine + Protein N6,N6-dimethyl-L-lysine | cytosol | - | CAALFM_C210250CA or CAALFM_C306300WA or CAALFM_C100960CA or CAALFM_CR10360CA | -
S-adenosyl-L-methionine:(E)-prop-1-ene-1,2,3-tricarboxylate 2'-O-methyltransferase | S-adenosyl-L-methionine + trans-aconitate → S-adenosyl-L-homocysteine + (E)-3-(methoxycarbonyl)pent-2-enedioate | cytosol | - | - | -
S-Adenosyl-L-methionine:2-(3-carboxy-3-aminopropyl)-L-histidine methyltransferase | 4 H2O + 11 S-adenosyl-L-methionine + 4 2-(3-amino-3-carboxypropyl)-L-histidine → 8 B00002 + 11 S-adenosyl-L-homocysteine + 5 2-[3-carboxy-3-(methylammonio)propyl]-L-histidine | cytosol | - | - | -
2,3-Dehydroacyl-CoA:sn-glycerol-3-phosphate O-acyltransferase | 2 B00002 + 2 H2O + 3 sn-glycerol 3-phosphate + 2,3-Dehydroacyl-CoA → CoA + 3 1-acyl-sn-glycerol 3-phosphate | cytosol | - | CAALFM_C202890WA or CAALFM_C300820WA | -
2,3-Dehydroacyl-CoA:1-acyl-sn-glycerol-3-phosphate 2-O-acyltransferase | 2 B00002 + 2 H2O + 2,3-Dehydroacyl-CoA + 3 1-acyl-sn-glycerol 3-phosphate ⇌ CoA + 3 phosphatidate | cytosol | - | CAALFM_C302600CA | -
1,2-diacyl-sn-glycerol 3-phosphate phosphohydrolase | H2O + phosphatidate → phosphate + 1,2-Diacyl-sn-glycerol | cytosol | - | CAALFM_C111470CA or CAALFM_C111640CA or CAALFM_C201550WA or CAALFM_C702500CA | -
Phospholipid:1,2-diacyl-sn-glycerol O-acyltransferase | 1,2-Diacyl-sn-glycerol + phospholipids ⇌ Triacylglycerol + Lysophospholipid | cytosol | - | CAALFM_C100870WA | -
acyl-CoA:1,2-diacyl-sn-glycerol O-acyltransferase | CoA + Triacylglycerol → acyl-CoA + 1,2-Diacyl-sn-glycerol | cytosol | - | - | -
Acyl-CoA:sphingosine N-acyltransferase | acyl-CoA + Sphingosyl-phosphocholine ⇌ CoA + Sphingomyelin | cytosol | - | (CAALFM_C305730CA and CAALFM_C109580CA) or (CAALFM_CR01060WA and CAALFM_C109580CA) | -
Sphingomyelin cholinephosphohydrolase | H2O + Sphingomyelin ⇌ N-Acylsphingosine + choline phosphate | cytosol | - | CAALFM_CR05830CA | -
3-sn-phosphatidate phosphohydrolase | H2O + Ceramide 1-phosphate ⇌ phosphate + N-Acylsphingosine | cytosol | - | CAALFM_C111470CA or CAALFM_C111640CA or CAALFM_C201550WA or CAALFM_C702500CA or CAALFM_C101400CA or CAALFM_C101650WA or CAALFM_C109990WA or CAALFM_C303860WA or CAALFM_C400880WA or CAALFM_C504360CA or CAALFM_C603040CA | -
Acyl-CoA:1-alkyl-sn-glycero-3-phosphate 2-O-acyltransferase | acyl-CoA + 1-Alkyl-sn-glycero-3-phosphate ⇌ CoA + 2-Acyl-1-alkyl-sn-glycero-3-phosphate | cytosol | - | CAALFM_CR04240CA | -
1-Alkyl-2-acyl-sn-glycero-3-phosphate phosphohydrolase | H2O + 2-Acyl-1-alkyl-sn-glycero-3-phosphate ⇌ phosphate + 1-Alkyl-2-acylglycerol | cytosol | - | CAALFM_C111470CA or CAALFM_C111640CA or CAALFM_C201550WA or CAALFM_C702500CA | -
CDPethanolamine:1-alkyl-2-acylglycerol ethanolaminephosphotransferase | CDP-ethanolamine + 1-Alkyl-2-acylglycerol ⇌ CMP + 1-Alkyl-2-acylglycerophosphoethanolamine | cytosol | - | CAALFM_C702690CA | -
Acyl-CoA:glycerone-phosphate O-acyltransferase | acyl-CoA + Glycerone phosphate ⇌ CoA + Acylglycerone phosphate | cytosol | - | CAALFM_C202890WA or CAALFM_C300820WA | -
acyl dhap reductase | NADPH + Acylglycerone phosphate → NADP(+) + 1-acyl-sn-glycerol 3-phosphate | cytosol | - | CAALFM_C300900CA or CAALFM_C603270CA | -
Acyl-CoA:cholesterol O-acyltransferase | acyl-CoA + cholesterol ⇌ CoA + Cholesterol ester | cytosol | - | CAALFM_C206940CA | -
cholesterol ester acylhydrolase | H2O + Cholesterol ester → fatty acid + cholesterol | cytosol | - | CAALFM_C113510CA or CAALFM_C200740CA or CAALFM_C300400CA | -
PA kinase | ATP + phosphatidate ⇌ ADP + 1,2-diacylglycerol 3-diphosphate | cytosol | - | - | -
DGPP phosphatase | H2O + 1,2-diacylglycerol 3-diphosphate → phosphate + phosphatidate | cytosol | - | CAALFM_C111470CA or CAALFM_C111640CA or CAALFM_C201550WA or CAALFM_C702500CA | -
phosphatidylethanolamine phosphatidohydrolase | H2O + Phosphatidylethanolamine ⇌ ethanolamine + phosphatidate | cytosol | - | CAALFM_C111590WA | -
Ethanolamine:oxygen oxidoreductase (deaminating) | H2O + oxygen + ethanolamine → H2O2 + glycolaldehyde + NH3 | cytosol | - | - | -
dihydroneopterin aldolase | 7,8-dihydromonapterin ⇌ glycolaldehyde + 2-amino-6-(hydroxymethyl)-7,8-dihydropteridin-4-ol | cytosol | - | CAALFM_C500770CA | -
ATP:6-hydroxymethyl-7,8-dihydropterin 6'-diphosphotransferase | ATP + 2-amino-6-(hydroxymethyl)-7,8-dihydropteridin-4-ol → AMP + (2-amino-4-hydroxy-7,8-dihydropteridin-6-yl)methyl trihydrogen diphosphate | cytosol | - | CAALFM_C500770CA | -
acyl-CoA:1-acyl-sn-glycerol-3-phosphate 2-O-acyltransferase | CoA + phosphatidate → acyl-CoA + 1-acyl-sn-glycerol 3-phosphate | cytosol | - | CAALFM_C302600CA | -
CTP:phosphatidate cytidyltransferase | CTP + phosphatidate ⇌ diphosphate + CDP-diacylglycerol | cytosol | - | CAALFM_C504100WA | -
CTP:phosphatidate cytidyltransferase | CTP + 1,2-diacyl-sn-glycerol 3-phosphate(2-) ⇌ diphosphate + CDP-diacylglycerol | cytosol | - | CAALFM_C504100WA | -
CL synthase | CDP-diacylglycerol + phosphatidylglycerol → CMP + cardiolipin | cytosol | - | CAALFM_C100100CA | -
PI synthase | myo-inositol + CDP-diacylglycerol → CMP + 1-phosphatidyl-1D-myo-inositol | cytosol | - | CAALFM_C405210WA | -
phosphatidylinositol 4-kinase | ATP + 1-phosphatidyl-1D-myo-inositol → ADP + 1-phosphatidyl-1D-myo-inositol 4-phosphate | cytosol | - | CAALFM_C501760CA or C5_01765C_B | -
PI 4-P 5-kinase | ATP + 1-phosphatidyl-1D-myo-inositol 4-phosphate → ADP + 1-phosphatidyl-1D-myo-inositol 4,5-bisphosphate | cytosol | - | CAALFM_C301160WA | -
1-Phosphatidyl-1D-myo-inositol-4,5-bisphosphate inositoltrisphosphohydrolase | H2O + 1-phosphatidyl-1D-myo-inositol 4,5-bisphosphate → 1,2-Diacyl-sn-glycerol + 1D-myo-inositol 1,4,5-trisphosphate | cytosol | - | CAALFM_C703710CA | -
inositol-polyphosphate multikinase | ATP + D-myo-inositol (4,5)-bisphosphate ⇌ ADP + 1D-myo-inositol 1,4,5-trisphosphate | cytosol | - | CAALFM_C209730CA | -
D-myo-Inositol-1,4,5-trisphosphate 5-phosphohydrolase | H2O + 1D-myo-inositol 1,4,5-trisphosphate → phosphate + 1D-myo-Inositol 1,4-bisphosphate | cytosol | - | - | -
Inositol-1,4-bisphosphate 1-phosphatase | 2 H2O + 1D-myo-Inositol 1,4-bisphosphate → 2 phosphate + myo-inositol | cytosol | - | - | -
UDP-alpha-D-galactose:myo-inositol 3-alpha-D-galactosyltransferase; UDP-galactose:myo-inositol 1-alpha-D-galactosyltransferase | UDP-D-galactose + myo-inositol ⇌ UDP + alpha-D-galactosyl-(1->3)-1D-myo-inositol | cytosol | - | - | -
D-myo-Inositol-1,4-bisphosphate 1-phosphohydrolase | H2O + 1D-myo-Inositol 1,4-bisphosphate ⇌ phosphate + myo-Inositol 4-phosphate | cytosol | - | - | -
ATP:1D-myo-inositol-1,4,5-trisphosphate 3,6-phosphotransferase | 2 ATP + 1D-myo-inositol 1,4,5-trisphosphate → 2 ADP + D-myo-inositol (1,3,4,5,6)-pentakisphosphate | cytosol | - | CAALFM_C209730CA | -
inositol-1,3,4,5,6-pentakisphosphate 3-phosphatase | H2O + D-myo-inositol (1,3,4,5,6)-pentakisphosphate → phosphate + 1D-myo-inositol 1,4,5,6-tetrakisphosphate | cytosol | - | - | -
inositol-1,4,5,6-tetrakisphosphate 6-phosphatase | H2O + 1D-myo-inositol 1,4,5,6-tetrakisphosphate → phosphate + 1D-myo-inositol 1,4,5-trisphosphate | cytosol | - | - | -
ATP:1D-myo-inositol-1,4,5-trisphosphate 3-phosphotransferase | ATP + 1D-myo-inositol 1,4,5-trisphosphate → ADP + 1D-myo-inositol 1,3,4,5-tetrakisphosphate | cytosol | - | - | -
inositol-1,3,4,5-triphosphate 6-kinase, nucleus | ATP + 1D-myo-inositol 1,3,4,5-tetrakisphosphate → ADP + D-myo-inositol (1,3,4,5,6)-pentakisphosphate | cytosol | - | CAALFM_C209730CA | -
ATP:1D-myo-inositol 1,3,4,5,6-pentakisphosphate 2-phosphotransferase | ATP + D-myo-inositol (1,3,4,5,6)-pentakisphosphate → ADP + myo-inositol hexakisphosphate | cytosol | - | CAALFM_C403330WA | -
inositol hexakisphosphate 3-kinase | ATP + myo-inositol hexakisphosphate → ADP + 3-diphospho-1D-myo-inositol (1,2,4,5,6)pentakisphosphate | cytosol | - | CAALFM_C500180WA | -
3-diphosphoinositol pentakisphosphate 5-kinase | ATP + 3-diphospho-1D-myo-inositol (1,2,4,5,6)pentakisphosphate → ADP + 3,5-bisdiphosphoinositol-1D-myo-inositol (2,3,4,6)tetrakisphosphate | cytosol | - | CAALFM_C500180WA | -
3,5-bisdiphosphoinositol tetrakisphosphate phosphohydrolase | H2O + 3,5-bisdiphosphoinositol-1D-myo-inositol (2,3,4,6)tetrakisphosphate → phosphate + 3-diphospho-1D-myo-inositol (1,2,4,5,6)pentakisphosphate | cytosol | - | - | -
3-diphosphoinositol pentakisphosphate phosphohydrolase | H2O + 3-diphospho-1D-myo-inositol (1,2,4,5,6)pentakisphosphate → phosphate + myo-inositol hexakisphosphate | cytosol | - | - | -
ATP:1D-myo-inositol-hexakisphosphate 5-phosphotransferase | ATP + myo-inositol hexakisphosphate → ADP + 5-diphospho-1D-myo-inositol (1,2,3,4,6)pentakisphosphate | cytosol | - | CAALFM_C500180WA | -
5-Diphosphoinositol pentakisphosphate diphosphohydrolase | H2O + 5-diphospho-1D-myo-inositol (1,2,3,4,6)pentakisphosphate → phosphate + myo-inositol hexakisphosphate | cytosol | - | - | -
5-Diphosphoinositol pentakisphosphate diphosphohydrolase | H2O + 4-diphospho-1D-myo-inositol pentakisphosphate ⇌ phosphate + myo-inositol hexakisphosphate | cytosol | - | - | -
5-Diphosphoinositol pentakisphosphate diphosphohydrolase | H2O + 6-diphospho-1D-myo-inositol pentakisphosphate ⇌ phosphate + myo-inositol hexakisphosphate | cytosol | - | - | -
ATP:1D-myo-inositol-hexakisphosphate phosphotransferase | ATP + myo-inositol hexakisphosphate → ADP + 1-Diphosinositol pentakisphosphate | cytosol | - | CAALFM_C500180WA | -
1-diphosphoinositol pentakisphosphate 5-kinase | ATP + 1-Diphosinositol pentakisphosphate → ADP + 1,5-bisdiphosphoinositol-1D-myo-inositol (2,3,4,6)tetrakisphosphate | cytosol | - | CAALFM_C500180WA | -
bis(diphospho)inositol tetrakisphosphate phosphohydrolase | H2O + 1,5-bisdiphosphoinositol-1D-myo-inositol (2,3,4,6)tetrakisphosphate → phosphate + 5-diphospho-1D-myo-inositol (1,2,3,4,6)pentakisphosphate | cytosol | - | - | -
5-diphosphoinositol-pentakisphosphate 3-kinase | ATP + 5-diphospho-1D-myo-inositol (1,2,3,4,6)pentakisphosphate → ADP + 3,5-bisdiphosphoinositol-1D-myo-inositol (2,3,4,6)tetrakisphosphate | cytosol | - | CAALFM_C500180WA | -
ATP:1D-myo-inositol-5-diphosphate-pentakisphosphate phosphotransferase | ATP + 5-diphospho-1D-myo-inositol (1,2,3,4,6)pentakisphosphate → ADP + 1,5-bisdiphosphoinositol-1D-myo-inositol (2,3,4,6)tetrakisphosphate | cytosol | - | CAALFM_C500180WA | -